AGORA2 Capnocytophaga sp oral taxon 338 str F0234: CoA synthesis
Organism: Capnocytophaga sp oral taxon 338 str F0234
10 reactions and 7 genes.

reaction | equation | compartment | EC | gene rule | PMID
MOHMT: 3-methyl-2-oxobutanoate hydroxymethyltransferase | 3-methyl-2-oxobutanoate + H2O + 5,10-Methylenetetrahydrofolate → 2-Dehydropantoate + 5,6,7,8-Tetrahydrofolate | cytosol | 2.1.2.11 | HMPREF9071_RS06285 | -
PANTS: pantothenate synthase | beta-alanine + ATP + (R)-Pantoate → AMP + H+ + (R)-Pantothenate + Diphosphate | cytosol | 6.3.2.1 | HMPREF9071_RS00055 | -
PNTK: Pantothenate Kinase | ATP + (R)-Pantothenate → D-4-Phosphopantothenate + ADP + H+ | cytosol | 2.7.1.33 | HMPREF9071_RS05765 | -
PPNCL3: Phosphopantothenate-Cysteine Ligase | D-4-Phosphopantothenate + ATP + L-cysteine → N-((R)-4-Phosphopantothenoyl)-L-cysteine + AMP + H+ + Diphosphate | cytosol | 6.3.2.-, 6.3.2.5 | HMPREF9071_RS00180 | -
PPCDC: Phosphopantothenoylcysteine Decarboxylase | N-((R)-4-Phosphopantothenoyl)-L-cysteine + H+ → CO2 + Pantetheine 4-phosphate | cytosol | 4.1.1.36 | HMPREF9071_RS00180 and HMPREF9071_RS00180 | -
PTPAT: Phosphopantetheine Adenylyltransferase (Ec 2.7.7.3) | ATP + H+ + Pantetheine 4-phosphate → Dephospho-CoA + Diphosphate | cytosol | - | HMPREF9071_RS10520 | -
DPCOAK: Dephospho Coenzyme A Kinase | ATP + Dephospho-CoA → ADP + CoA + H+ | cytosol | 2.7.1.24 | HMPREF9071_RS07415 | -
r0671: (R)-4-Phosphopantothenate:L-Cysteine Ligase Ec:6.3.2.5 | D-4-Phosphopantothenate + CTP + L-cysteine → N-((R)-4-Phosphopantothenoyl)-L-cysteine + CMP + H+ + Diphosphate | cytosol | 6.3.2.5 | HMPREF9071_RS00180 | -
ACPS1: acyl-carrier protein synthase | apoprotein + CoA → acyl carrier protein + H+ + adenosine 3,5-bismonophosphate(4-) | cytosol | 2.7.8.7 | - | -
ACPpds: [acyl-carrier-protein] phosphodiesterase | acyl carrier protein + H2O → apoprotein + H+ + Pantetheine 4-phosphate | cytosol | 3.1.4.14 | HMPREF9071_RS04180 | -

Genes: HMPREF9071_RS04180, HMPREF9071_RS07415, HMPREF9071_RS06285, HMPREF9071_RS00055, HMPREF9071_RS05765, HMPREF9071_RS00180, HMPREF9071_RS10520